AGORA2 Escherichia coli KTE103: Heme synthesis
Organism: Escherichia coli KTE103
9 reactions and 11 genes.

1. Ferrochelatase, Cytosol (FCLTc)
   Fe2+ + Protoporphyrin => 2 proton + Protoheme  (cytosol)
   Genes: A1WQ_RS18835
   MetaNetX MNXR70157

2. Heme O synthase (HEMEOS), EC 2.5.1.-
   Farnesyl diphosphate + Water + Protoheme => Heme O + Diphosphate  (cytosol)
   Genes: A1WQ_RS19065
   MetaNetX MNXR83103

3. glutamate-1-semialdehyde aminotransferase (G1SAT), EC 5.4.3.8
   L-Glutamate 1-semialdehyde <=> 5-Amino-4-oxopentanoate  (cytosol)
   Genes: A1WQ_RS20160
   MetaNetX MNXR2422

4. Porphobilinogen Synthase (PPBNGS), EC 4.2.1.24
   2 5-Amino-4-oxopentanoate => 2 Water + proton + Porphobilinogen  (cytosol)
   Genes: A1WQ_RS19345
   Rhea 24067; KEGG R00036; MetaNetX MNXR103095

5. Hydroxymethylbilane Synthase (HMBS), EC 2.5.1.61, 4.3.1.8
   Water + 4 Porphobilinogen => Hydroxymethylbilane + 4 Ammonium  (cytosol)
   Genes: A1WQ_RS01155
   Rhea 13188; KEGG R00084; MetaNetX MNXR100658

6. Uroporphyrinogen-Iii Synthase (UPP3S), EC 4.2.1.75
   Hydroxymethylbilane => Water + Uroporphyrinogen III  (cytosol)
   Genes: (A1WQ_RS01160 or WP_000026049.1) or (WP_001275859.1 or A1WQ_RS19500)
   KEGG R03165; MetaNetX MNXR105139

7. Uroporphyrinogen Decarboxylase (Uroporphyrinogen Iii) (UPPDC1), EC 4.1.1.37
   4 proton + Uroporphyrinogen III => 4 Carbon dioxide + Coproporphyrinogen III  (cytosol)
   Genes: A1WQ_RS23030
   KEGG R03197; MetaNetX MNXR105140

8. Coproporphyrinogen Oxidase (O2 Required) (CPPPGO), EC 1.3.3.3
   Coproporphyrinogen III + 2 proton + O2 => 2 Carbon dioxide + 2 Water + Protoporphyrinogen IX  (cytosol)
   Genes: A1WQ_RS08165
   Rhea 18260; KEGG R03220; MetaNetX MNXR96880

9. uroporphyrinogen decarboxylase (uroporphyrinogen I) (UPPDC2b), EC 4.1.1.37
   UroporphyrinogenI + 4 proton => 4 Carbon dioxide + Coproporphyrinogen I  (cytosol)
   Genes: A1WQ_RS23030
   MetaNetX MNXR5289

Genes: A1WQ_RS08165, A1WQ_RS18835, A1WQ_RS20160, A1WQ_RS19065, A1WQ_RS01155, A1WQ_RS19345, A1WQ_RS01160, WP_000026049.1, WP_001275859.1, A1WQ_RS19500, A1WQ_RS23030